blankName (saracardoso/Metabolic_Models): Chondroitin sulfate degradation
Organism: Homo sapiens
44 reactions and 17 genes.

- chondroitin sulfate A (GalNAc4S-GlcA) proteoglycan + H2O -> [protein]-L-serine + chondroitin sulfate A (GalNAc4S-GlcA), free chain in the lysosome. MAR07501, no gene assigned. Closed in the default model.
- chondroitin sulfate A (GalNAc4S-GlcA), free chain + H2O -> chondroitin sulfate A (GalNAc4S-GlcA), degradation product 1 + H+ + sulfate in the lysosome. MAR07502 (EC 3.1.6.12), encoded by ARSB. Closed in the default model.
- chondroitin sulfate A (GalNAc4S-GlcA), degradation product 1 + H2O -> chondroitin sulfate A (GalNAc4S-GlcA), degradation product 2 + N-acetylgalactosamine in the lysosome. MAR07504 (EC 3.2.1.52), encoded by HEXB or HEXD or HEXA. Closed in the default model.
- chondroitin sulfate A (GalNAc4S-GlcA), degradation product 2 + H2O -> chondroitin sulfate A (GalNAc4S-GlcA), degradation product 3 + glucuronate in the lysosome. MAR07505 (EC 3.2.1.31), encoded by KL or GUSB. Closed in the default model.
- chondroitin sulfate A (GalNAc4S-GlcA), degradation product 3 + H2O -> chondroitin sulfate A (GalNAc4S-GlcA), degradation product 4 + H+ + sulfate in the lysosome. MAR07506 (EC 3.1.6.12), encoded by ARSB.
- chondroitin sulfate A (GalNAc4S-GlcA), degradation product 4 + H2O -> chondroitin sulfate A (GalNAc4S-GlcA), degradation product 5 + N-acetylgalactosamine in the lysosome. MAR07507 (EC 3.2.1.35, 3.2.1.52), encoded by HEXB or HYAL2 or HYAL4 or SPAM1 or HYAL1 or HEXD or HYAL3 or HEXA.
- chondroitin sulfate A (GalNAc4S-GlcA), degradation product 5 + 4 H2O -> D-xylose + 2 galactose + glucuronate + H+ + sulfate in the lysosome. MAR07508, no gene assigned.
- chondroitin sulfate A (GalNAc4S-GlcA), free chain + 2 H2O -> chondroitin sulfate A (GalNAc4S-GlcA), degradation product 2 + H+ + N-acetylgalactosamine + sulfate in the lysosome. MAR07503 (EC 3.2.1.35, 3.2.1.52), encoded by HEXB or HYAL2 or HYAL4 or SPAM1 or HYAL1 or HEXD or HYAL3 or HEXA. Closed in the default model.
- chondroitin sulfate B - dermatan sulfate (IdoA2S-GalNAc4S) proteoglycan + H2O -> [protein]-L-serine + chondroitin sulfate B - dermatan sulfate (IdoA2S-GalNAc4S), free chain in the lysosome. MAR07513, no gene assigned.
- chondroitin sulfate B - dermatan sulfate (IdoA2S-GalNAc4S), free chain + H2O -> chondroitin sulfate B - dermatan sulfate (IdoA2S-GalNAc4S), degradation product 1 + H+ + sulfate in the lysosome. MAR07514 (EC 3.1.6.12), encoded by ARSB. Closed in the default model.
- chondroitin sulfate B - dermatan sulfate (IdoA2S-GalNAc4S), degradation product 1 + H2O -> chondroitin sulfate B - dermatan sulfate (IdoA2S-GalNAc4S), degradation product 2 + N-acetylgalactosamine in the lysosome. MAR07516 (EC 3.2.1.52), encoded by HEXB or HEXD or HEXA. Closed in the default model.
- chondroitin sulfate B - dermatan sulfate (IdoA2S-GalNAc4S), degradation product 2 + H2O -> chondroitin sulfate B - dermatan sulfate (IdoA2S-GalNAc4S), degradation product 3 + H+ + sulfate in the lysosome. MAR07517 (EC 3.1.6.13), encoded by IDS.
- chondroitin sulfate B - dermatan sulfate (IdoA2S-GalNAc4S), degradation product 3 + H2O -> chondroitin sulfate A (GalNAc4S-GlcA), degradation product 3 + L-iduronic acid in the lysosome. MAR07518 (EC 3.2.1.76), encoded by IDUA.
- chondroitin sulfate B - dermatan sulfate (IdoA2S-GalNAc4S), free chain + 2 H2O -> chondroitin sulfate B - dermatan sulfate (IdoA2S-GalNAc4S), degradation product 2 + H+ + N-acetylgalactosamine + sulfate in the lysosome. MAR07515 (EC 3.2.1.35, 3.2.1.52), encoded by HEXB or HYAL2 or HYAL4 or SPAM1 or HYAL1 or HEXD or HYAL3 or HEXA.
- chondroitin sulfate C (GalNAc6S-GlcA) proteoglycan + H2O -> [protein]-L-serine + chondroitin sulfate C (GalNAc6S-GlcA), free chain in the lysosome. MAR07525, no gene assigned.
- chondroitin sulfate C (GalNAc6S-GlcA), free chain + H2O -> chondroitin sulfate C (GalNAc6S-GlcA), degradation product 1 + H+ + sulfate in the lysosome. MAR07526 (EC 3.1.6.4, 3.2.1.18, 3.2.1.23, 3.4.16.5), encoded by CTSA and GALNS and GLB1 and NEU1.
- chondroitin sulfate C (GalNAc6S-GlcA), degradation product 1 + H2O -> chondroitin sulfate C (GalNAc6S-GlcA), degradation product 2 + N-acetylgalactosamine in the lysosome. MAR07528 (EC 3.2.1.52), encoded by HEXB or HEXD or HEXA.
- chondroitin sulfate C (GalNAc6S-GlcA), degradation product 2 + H2O -> chondroitin sulfate C (GalNAc6S-GlcA), degradation product 3 + glucuronate in the lysosome. MAR07529 (EC 3.2.1.31), encoded by KL or GUSB.
- chondroitin sulfate C (GalNAc6S-GlcA), degradation product 3 + H2O -> chondroitin sulfate C (GalNAc6S-GlcA), degradation product 4 + H+ + sulfate in the lysosome. MAR07530 (EC 3.1.6.4, 3.2.1.18, 3.2.1.23, 3.4.16.5), encoded by CTSA and GALNS and GLB1 and NEU1.
- chondroitin sulfate C (GalNAc6S-GlcA), degradation product 4 + H2O -> chondroitin sulfate C (GalNAc6S-GlcA), degradation product 5 + N-acetylgalactosamine in the lysosome. MAR07532 (EC 3.2.1.52), encoded by HEXB or HEXD or HEXA.
- chondroitin sulfate C (GalNAc6S-GlcA), degradation product 5 + 4 H2O -> D-xylose + 2 galactose + glucuronate + H+ + sulfate in the lysosome. MAR07533, no gene assigned.
- chondroitin sulfate C (GalNAc6S-GlcA), degradation product 3 + 2 H2O -> chondroitin sulfate C (GalNAc6S-GlcA), degradation product 5 + H+ + N-acetylgalactosamine + sulfate in the lysosome. MAR07531 (EC 3.2.1.52), encoded by HEXB or HEXD or HEXA. Closed in the default model.
- chondroitin sulfate C (GalNAc6S-GlcA), free chain + 2 H2O -> chondroitin sulfate C (GalNAc6S-GlcA), degradation product 2 + H+ + N-acetylgalactosamine + sulfate in the lysosome. MAR07527 (EC 3.2.1.52), encoded by HEXB or HEXD or HEXA. Closed in the default model.
- chondroitin sulfate D (GlcNAc6S-GlcA2S) proteoglycan + H2O -> [protein]-L-serine + chondroitin sulfate D (GlcNAc6S-GlcA2S), free chain in the lysosome. MAR07541, no gene assigned.
- chondroitin sulfate D (GlcNAc6S-GlcA2S), free chain + H2O -> chondroitin sulfate D (GlcNAc6S-GlcA2S), degradation product 1 + H+ + sulfate in the lysosome. MAR07542 (EC 3.1.6.4, 3.2.1.18, 3.2.1.23, 3.4.16.5), encoded by CTSA and GALNS and GLB1 and NEU1.
- chondroitin sulfate D (GlcNAc6S-GlcA2S), degradation product 1 + H2O -> chondroitin sulfate D (GlcNAc6S-GlcA2S), degradation product 2 + N-acetylgalactosamine in the lysosome. MAR07544 (EC 3.2.1.52), encoded by HEXB or HEXD or HEXA.
- chondroitin sulfate D (GlcNAc6S-GlcA2S), degradation product 2 + H2O -> chondroitin sulfate D (GlcNAc6S-GlcA2S), degradation product 3 + H+ + sulfate in the lysosome. MAR07545, no gene assigned.
- chondroitin sulfate D (GlcNAc6S-GlcA2S), degradation product 3 + H2O -> chondroitin sulfate D (GlcNAc6S-GlcA2S), degradation product 4 + glucuronate in the lysosome. MAR07546 (EC 3.2.1.31), encoded by KL or GUSB.
- chondroitin sulfate D (GlcNAc6S-GlcA2S), degradation product 4 + H2O -> chondroitin sulfate D (GlcNAc6S-GlcA2S), degradation product 5 + H+ + sulfate in the lysosome. MAR07547 (EC 3.1.6.4, 3.2.1.18, 3.2.1.23, 3.4.16.5), encoded by CTSA and GALNS and GLB1 and NEU1.
- chondroitin sulfate D (GlcNAc6S-GlcA2S), degradation product 5 + H2O -> chondroitin sulfate D (GlcNAc6S-GlcA2S), degradation product 6 + N-acetylgalactosamine in the lysosome. MAR07549 (EC 3.2.1.52), encoded by HEXB or HEXD or HEXA.
- chondroitin sulfate D (GlcNAc6S-GlcA2S), degradation product 6 + H2O -> chondroitin sulfate C (GalNAc6S-GlcA), degradation product 5 + H+ + sulfate in the lysosome. MAR07550, no gene assigned.
- chondroitin sulfate D (GlcNAc6S-GlcA2S), degradation product 4 + 2 H2O -> chondroitin sulfate D (GlcNAc6S-GlcA2S), degradation product 6 + H+ + N-acetylgalactosamine + sulfate in the lysosome. MAR07548 (EC 3.2.1.52), encoded by HEXB or HEXD or HEXA. Closed in the default model.
- chondroitin sulfate D (GlcNAc6S-GlcA2S), free chain + 2 H2O -> chondroitin sulfate D (GlcNAc6S-GlcA2S), degradation product 2 + H+ + N-acetylgalactosamine + sulfate in the lysosome. MAR07543 (EC 3.2.1.52), encoded by HEXB or HEXD or HEXA. Closed in the default model.
- chondroitin sulfate E (GalNAc4,6diS-GlcA) proteoglycan + H2O -> [protein]-L-serine + chondroitin sulfate E (GalNAc4,6diS-GlcA), free chain in the lysosome. MAR07557, no gene assigned.
- chondroitin sulfate E (GalNAc4,6diS-GlcA), free chain + H2O -> chondroitin sulfate E (GalNAc4,6diS-GlcA), degradation product 1 + H+ + sulfate in the lysosome. MAR07558 (EC 3.1.6.12), encoded by ARSB.
- chondroitin sulfate E (GalNAc4,6diS-GlcA), degradation product 1 + H2O -> chondroitin sulfate E (GalNAc4,6diS-GlcA), degradation product 2 + H+ + sulfate in the lysosome. MAR07560 (EC 3.1.6.4, 3.2.1.18, 3.2.1.23, 3.4.16.5), encoded by CTSA and GALNS and GLB1 and NEU1.
- chondroitin sulfate E (GalNAc4,6diS-GlcA), degradation product 2 + H2O -> chondroitin sulfate E (GalNAc4,6diS-GlcA), degradation product 3 + N-acetylgalactosamine in the lysosome. MAR07561 (EC 3.2.1.52), encoded by HEXB or HEXD or HEXA.
- chondroitin sulfate E (GalNAc4,6diS-GlcA), degradation product 3 + H2O -> chondroitin sulfate E (GalNAc4,6diS-GlcA), degradation product 4 + glucuronate in the lysosome. MAR07562 (EC 3.2.1.31), encoded by KL or GUSB.
- chondroitin sulfate E (GalNAc4,6diS-GlcA), degradation product 4 + 3 H2O -> chondroitin sulfate E (GalNAc4,6diS-GlcA), degradation product 7 + 2 H+ + N-acetylgalactosamine + 2 sulfate in the lysosome. MAR07563 (EC 3.2.1.52), encoded by HEXB or HEXD or HEXA.
- chondroitin sulfate E (GalNAc4,6diS-GlcA), degradation product 7 + 5 H2O -> D-xylose + 2 galactose + glucuronate + 2 H+ + 2 sulfate in the lysosome. MAR07567, no gene assigned.
- chondroitin sulfate E (GalNAc4,6diS-GlcA), degradation product 4 + H2O -> chondroitin sulfate E (GalNAc4,6diS-GlcA), degradation product 5 + H+ + sulfate in the lysosome. MAR07564 (EC 3.1.6.12), encoded by ARSB. Closed in the default model.
- chondroitin sulfate E (GalNAc4,6diS-GlcA), degradation product 5 + H2O -> chondroitin sulfate E (GalNAc4,6diS-GlcA), degradation product 6 + H+ + sulfate in the lysosome. MAR07565 (EC 3.4.16.5, 3.2.1.35, 3.1.6.4, 3.2.1.23), encoded by CTSA or HYAL2 or HYAL4 or SPAM1 or HYAL1 or GALNS or GLB1 or HYAL3. Closed in the default model.
- chondroitin sulfate E (GalNAc4,6diS-GlcA), degradation product 6 + H2O -> chondroitin sulfate E (GalNAc4,6diS-GlcA), degradation product 7 + N-acetylgalactosamine in the lysosome. MAR07566 (EC 3.2.1.52), encoded by HEXB or HEXD or HEXA. Closed in the default model.
- chondroitin sulfate E (GalNAc4,6diS-GlcA), free chain + 3 H2O -> chondroitin sulfate E (GalNAc4,6diS-GlcA), degradation product 3 + 2 H+ + N-acetylgalactosamine + 2 sulfate in the lysosome. MAR07559 (EC 3.2.1.35, 3.2.1.52), encoded by HEXB or HYAL2 or HYAL4 or SPAM1 or HYAL1 or HEXD or HYAL3 or HEXA. Closed in the default model.

Genes: ARSB, HEXB, HYAL2, HYAL4, SPAM1, HYAL1, HEXD, HYAL3, HEXA, KL, GUSB, IDS, IDUA, CTSA, GALNS, GLB1, NEU1